Alanine, aspartate and glutamate metabolism in an organism or community that the file does not name
Subsystem of iATCC19606 (hzauzqy/Exogenous-Nutrients), a genome-scale metabolic model of an organism or community that the file does not name. It holds 26 reactions and 29 genes.

1. (S)-1-pyrroline-5-carboxylate:NAD+ oxidoreductase, EC 1.2.1.88
   NAD+ + (S)-1-Pyrroline-5-carboxylate + 2 H2O → NADH + L-Glutamate + H+  (cytoplasm)
   Genes: COBRAProtein184 [PROKKA_03130]

2. L-glutamate:NAD+ oxidoreductase (transaminating), EC 1.4.1.14
   2 L-Glutamate + NAD+ → NADH + 2-Oxoglutarate + L-Glutamine + H+  (cytoplasm)
   Genes: COBRAProtein16 [PROKKA_01458] and COBRAProtein17 [PROKKA_01459]

3. L-Alanine:2-oxoglutarate aminotransferase, EC 2.6.1.2
   2-Oxoglutarate + L-Alanine ⇌ Pyruvate + L-Glutamate  (cytoplasm)
   Genes: COBRAProtein90 [PROKKA_03209]

4. L-Glutamate:NADP+ oxidoreductase (transaminating), EC 1.4.1.13
   NADP+ + 2 L-Glutamate → NADPH + 2-Oxoglutarate + L-Glutamine + H+  (cytoplasm)
   Genes: COBRAProtein23 [PROKKA_02603] and COBRAProtein17 [PROKKA_01459]

5. L-Aspartate:2-oxoglutarate aminotransferase, EC 2.6.1.1
   Oxaloacetate + L-Glutamate ⇌ L-Aspartate + 2-Oxoglutarate  (cytoplasm)
   Genes: COBRAProtein112 [PROKKA_02062]

6. 4-aminobutanoate:2-oxoglutarate aminotransferase, EC 2.6.1.19
   4-Aminobutanoate + 2-Oxoglutarate ⇌ L-Glutamate + Succinate semialdehyde  (cytoplasm)
   Genes: COBRAProtein351 [PROKKA_01364]

7. L-glutamate:NAD+ oxidoreductase (deaminating), EC 1.4.1.2, 1.4.1.3
   L-Glutamate + NAD+ + H2O → NADH + 2-Oxoglutarate + Ammonia + H+  (cytoplasm)
   Genes: COBRAProtein69 [PROKKA_01509] or COBRAProtein68 [PROKKA_00288]

8. L-Glutamate:NADP+ oxidoreductase (deaminating), EC 1.4.1.3, 1.4.1.4, 1.4.1.13
   NADP+ + L-Glutamate + H2O → NADPH + 2-Oxoglutarate + Ammonia + H+  (cytoplasm)
   Genes: COBRAProtein69 [PROKKA_01509] or COBRAProtein68 [PROKKA_00288]

9. L-Glutamate:ammonia ligase (ADP-forming), EC 6.3.1.2
   ATP + L-Glutamate + Ammonia → Orthophosphate + L-Glutamine + ADP  (cytoplasm)
   Genes: COBRAProtein85 [PROKKA_02198] or COBRAProtein86 [PROKKA_02507]

10. L-glutamine amidohydrolase, EC 3.5.1.2, 3.5.1.38
   L-Glutamine + H2O → L-Glutamate + Ammonia  (cytoplasm)
   Genes: COBRAProtein87 [PROKKA_00117] or COBRAProtein88 [PROKKA_00973]

11. HCO3:L-glutamine amido-ligase (ADP-forming, carbamate-phosphorylating), EC 6.3.5.5
   HCO3- + 2 ATP + L-Glutamine + H2O → Carbamoyl phosphate + Orthophosphate + L-Glutamate + 2 ADP  (cytoplasm)
   Genes: COBRAProtein157 [PROKKA_01911] and COBRAProtein158 [PROKKA_01912]

12. carbamoyl-phosphate:L-aspartate carbamoyltransferase, EC 2.1.3.2
   Carbamoyl phosphate + L-Aspartate → Orthophosphate + N-Carbamoyl-L-aspartate  (cytoplasm)
   Genes: COBRAProtein322 [PROKKA_03444]

13. L-Aspartate:L-glutamine amido-ligase (AMP-forming), EC 6.3.5.4
   ATP + L-Aspartate + L-Glutamine + H2O → L-Glutamate + L-Asparagine + AMP + Diphosphate  (cytoplasm)

14. L-Asparagine amidohydrolase, EC 3.5.1.1, 3.5.1.38, 3.5.5.4
   L-Asparagine + H2O → L-Aspartate + Ammonia  (cytoplasm)
   Genes: COBRAProtein144 [PROKKA_00703] or COBRAProtein145 [PROKKA_03211]

15. L-Aspartic acid:oxygen oxidoreductase (deaminating), EC 1.4.3.2, 1.4.3.16
   Oxygen + L-Aspartate + H2O → Hydrogen peroxide + Oxaloacetate + Ammonia  (cytoplasm)
   Genes: COBRAProtein113 [PROKKA_02043]

16. L-Aspartate ammonia-lyase (fumarate-forming), EC 4.3.1.1
   L-Aspartate → Fumarate + Ammonia  (cytoplasm)
   Genes: COBRAProtein147 [PROKKA_02952]

17. Aspartate racemase, EC 5.1.1.13
   L-Aspartate ⇌ D-Aspartate  (cytoplasm)
   Genes: COBRAProtein148 [PROKKA_02442]

18. IMP:L-aspartate ligase (GDP-forming), EC 6.3.4.4
   IMP + L-Aspartate + GTP → Orthophosphate + N6-(1,2-Dicarboxyethyl)-AMP + GDP  (cytoplasm)
   Genes: COBRAProtein272 [PROKKA_03431]

19. N6-(1,2-dicarboxyethyl)AMP AMP-lyase (fumarate-forming), EC 4.3.2.2
   N6-(1,2-Dicarboxyethyl)-AMP → Fumarate + AMP  (cytoplasm)
   Genes: COBRAProtein266 [PROKKA_02130]

20. L-Citrulline:L-aspartate ligase (AMP-forming), EC 6.3.4.5
   ATP + L-Aspartate + L-Citrulline → N-(L-Arginino)succinate + AMP + Diphosphate  (cytoplasm)
   Genes: COBRAProtein386 [PROKKA_00037]

21. 2-(Nomega-L-arginino)succinate arginine-lyase (fumarate-forming), EC 4.3.2.1
   N-(L-Arginino)succinate → Fumarate + L-Arginine  (cytoplasm)
   Genes: COBRAProtein267 [PROKKA_00866]

22. 5-Phosphoribosylamine:diphosphate phospho-alpha-D-ribosyltransferase (glutamate-amidating), EC 2.4.2.14
   5-Phospho-alpha-D-ribose 1-diphosphate + L-Glutamine + H2O → L-Glutamate + 5-Phosphoribosylamine + Diphosphate  (cytoplasm)
   Genes: COBRAProtein261 [PROKKA_02373]

23. succinate-semialdehyde:NAD+ oxidoreductase, EC 1.2.1.16, 1.2.1.24
   NAD+ + Succinate semialdehyde + H2O → Succinate + NADH + H+  (cytoplasm)
   Genes: COBRAProtein190 [PROKKA_01365] or COBRAProtein191 [PROKKA_03704] or COBRAProtein189 [PROKKA_00083]

24. succinate-semialdehyde:NADP+ oxidoreductase, EC 1.2.1.16, 1.2.1.79
   NADP+ + Succinate semialdehyde + H2O → Succinate + NADPH + H+  (cytoplasm)
   Genes: COBRAProtein190 [PROKKA_01365] or COBRAProtein191 [PROKKA_03704] or COBRAProtein189 [PROKKA_00083]

25. (S)-1-pyrroline-5-carboxylate:NADP+ oxidoreductase, EC 1.2.1.88
   NADP+ + (S)-1-Pyrroline-5-carboxylate + 2 H2O → NADPH + L-Glutamate + H+  (cytoplasm)
   Genes: COBRAProtein184 [PROKKA_03130]

26. Citrate permease, EC 6.3.1.17
   External Citrate [extracellular] → Citrate [cytoplasm]